Pathway: O-Antigen repeat unit biosynthesis - Enterobacter sp. HK169
KEGG pathway enhk00542
Organism: Enterobacter sp. HK169 (Prokaryotes > Bacteria > Enterobacteria > Enterobacter)
Projected from a reference pathway through KEGG orthologs, so not all of it need apply to this organism.
Only part of this genome's gene assignments is listed here.
Class: Metabolism > Glycan biosynthesis and metabolism

## Genes
wecA (EnteroDNA1_02615): UDP-GlcNAc:undecaprenyl-phosphate/decaprenyl-phosphate GlcNAc-1-phosphate transferase [K02851; EC 2.7.8.33, 2.7.8.35]
